One subsystem of Pseudomonas_SEED_model (Waschina/gapseqEval), a genome-scale metabolic model of an organism or community that the file does not name: 18 reactions and 28 genes.
The model file names no subsystems; reactions are grouped by the subsystem or pathway that their identifiers have in BiGG, VMH, KEGG or MetaCyc, so a group may be only a fragment of its pathway.

reaction | equation | compartment | EC | gene rule | PMID
N-Acetyl-L-aspartate amidohydrolase | H2O + N-Acetyl-L-aspartate <-> Acetate + L-Aspartate | cytosol_0 | 3.5.1.15 | 6666666.524384.peg.5184 | -
L-Aspartic acid:oxygen oxidoreductase (deaminating) | H2O + O2 + L-Aspartate -> NH3 + H2O2 + Oxaloacetate | cytosol_0 | 1.4.3.16, 1.4.3.2 | 6666666.524384.peg.808 | -
L-Aspartate:2-oxoglutarate aminotransferase | 2-Oxoglutarate + L-Aspartate <-> L-Glutamate + Oxaloacetate | cytosol_0 | 2.6.1.1 | 6666666.524384.peg.4400 or 6666666.524384.peg.920 or 6666666.524384.peg.5717 or 6666666.524384.peg.2222 or 6666666.524384.peg.5245 or 6666666.524384.peg.285 | -
L glutamine D fructose 6 phosphate isomerase deaminating | L-Glutamine + D-fructose-6-phosphate <-> L-Glutamate + D-Glucosamine phosphate | cytosol_0 | 2.6.1.16 | 6666666.524384.peg.3002 | -
S 1 pyrroline 5 carboxylate NAD plus oxidoreductase | 2 H2O + NAD + 1-Pyrroline-5-carboxylate <-> NADH + L-Glutamate + H+ | cytosol_0 | 1.5.1.12 | 6666666.524384.peg.829 | -
L-Glutamate:NAD+ oxidoreductase (deaminating) | H2O + NAD + L-Glutamate <-> NADH + NH3 + 2-Oxoglutarate + H+ | cytosol_0 | 1.4.1.2, 1.4.1.3, 1.4.1.4 | 6666666.524384.peg.3254 | -
4-Aminobutanoate:2-oxoglutarate aminotransferase | 2-Oxoglutarate + GABA <-> L-Glutamate + 4-Oxobutanoate | cytosol_0 | 2.6.1.19 | 6666666.524384.peg.282 | -
L-Glutamate:ammonia ligase (ADP-forming) | ATP + NH3 + L-Glutamate -> ADP + Phosphate + L-Glutamine + H+ | cytosol_0 | 6.3.1.2 | 6666666.524384.peg.5394 | -
L-aspartate:L-glutamine amido-ligase (AMP-forming) | H2O + ATP + L-Aspartate + L-Glutamine -> PPi + AMP + L-Glutamate + 2 H+ + L-Asparagine | cytosol_0 | 6.3.5.4 | 6666666.524384.peg.57 or 6666666.524384.peg.2206 or 6666666.524384.peg.3664 | -
L-Glutamate:NADP+ oxidoreductase (deaminating) | H2O + NADP + L-Glutamate <-> NADPH + NH3 + 2-Oxoglutarate + H+ | cytosol_0 | 1.4.1.3, 1.4.1.4 | 6666666.524384.peg.4835 | -
L-Glutamate:NADP+ oxidoreductase (transaminating) | NADP + 2 L-Glutamate <-> NADPH + 2-Oxoglutarate + L-Glutamine + H+ | cytosol_0 | 1.4.1.13 | 6666666.524384.peg.5309 and (6666666.524384.peg.4290 or 6666666.524384.peg.5310 or 6666666.524384.peg.4289) | -
L-Glutamine amidohydrolase | H2O + L-Glutamine -> NH3 + L-Glutamate | cytosol_0 | 3.5.1.2, 3.5.1.38, 6.3.5.4 | 6666666.524384.peg.1724 | -
Succinate-semialdehyde:NADP+ oxidoreductase | H2O + NADP + 4-Oxobutanoate -> NADPH + Succinate + 2 H+ | cytosol_0 | 1.2.1.16, 1.2.1.79 | 6666666.524384.peg.5422 | -
Succinate-semialdehyde:NAD+ oxidoreductase | H2O + NAD + 4-Oxobutanoate -> NADH + Succinate + 2 H+ | cytosol_0 | 1.2.1.16, 1.2.1.24 | 6666666.524384.peg.5422 | -
L-Citrulline:L-aspartate ligase (AMP-forming) | ATP + L-Aspartate + Citrulline <-> PPi + AMP + 2 H+ + L-Argininosuccinate | cytosol_0 | 6.3.4.5 | 6666666.524384.peg.3734 | -
2 Nomega L argininosuccinate arginine lyase fumarate forming | L-Argininosuccinate <-> L-Arginine + Fumarate | cytosol_0 | 4.3.2.1 | 6666666.524384.peg.5544 | -
L-Aspartate ammonia-lyase | L-Aspartate <-> NH3 + Fumarate | cytosol_0 | 3.5.1.38, 4.3.1.1 | 6666666.524384.peg.5715 or 6666666.524384.peg.1571 | -
Carbon dioxide ammonia ligase ADP forming carbamate phosphorylating | H2O + 2 ATP + CO2 + NH3 <-> 2 ADP + Phosphate + 3 H+ + Carbamoylphosphate | cytosol_0 | 6.3.4.16, 6.3.4.16- | 6666666.524384.peg.3850 | -

Subsystem: Alanine, aspartate and glutamate metabolism